A KEGG organism pathway
Organism: Helicobacter pylori SouthAfrica7 (Prokaryotes > Bacteria > Campylobacterota > Helicobacter) (part 3 of 4)
Derived from the reference map by orthology, which does not show that the pathway is active here.

## Reaction sequence 41 (genes listed for only part of it)
5. 2-Phospho-4-(cytidine 5'-diphospho)-2-C-methyl-D-erythritol <=> 2-C-Methyl-D-erythritol 2,4-cyclodiphosphate. 2-Phospho-4-(cytidine 5'-diphospho)-2-C-methyl-D-erythritol <=> 2-C-Methyl-D-erythritol 2,4-cyclodiphosphate + CMP (R05637, EC 4.6.1.12). Catalysed by 2-C-methyl-D-erythritol 4-phosphate cytidylyltransferase / 2-C-methyl-D-erythritol 2,4-cyclodiphosphate synthase: ispDF.
6. 2-C-Methyl-D-erythritol 2,4-cyclodiphosphate <=> 1-Hydroxy-2-methyl-2-butenyl 4-diphosphate. 2-C-Methyl-D-erythritol 2,4-cyclodiphosphate + 2 Reduced ferredoxin <=> 1-Hydroxy-2-methyl-2-butenyl 4-diphosphate + H2O + 2 Oxidized ferredoxin (R08689, EC 1.17.7.1). Catalysed by (E)-4-hydroxy-3-methylbut-2-enyl-diphosphate synthase: ispG (HPSA_02950). Alternatively: 1-Hydroxy-2-methyl-2-butenyl 4-diphosphate + H2O + Oxidized flavodoxin <=> 2-C-Methyl-D-erythritol 2,4-cyclodiphosphate + Reduced flavodoxin (R10859, EC 1.17.7.3). Catalysed by (E)-4-hydroxy-3-methylbut-2-enyl-diphosphate synthase: ispG.
7. 1-Hydroxy-2-methyl-2-butenyl 4-diphosphate <=> Isopentenyl diphosphate. 1-Hydroxy-2-methyl-2-butenyl 4-diphosphate + 2 Reduced ferredoxin + 2 H+ <=> Isopentenyl diphosphate + 2 Oxidized ferredoxin + H2O (R05884, EC 1.17.7.4). Catalysed by 4-hydroxy-3-methylbut-2-en-1-yl diphosphate reductase: ispH (HPSA_05095).
8. Isopentenyl diphosphate <=> Dimethylallyl diphosphate. Reaction R01123. No gene is listed for this step.

## Reaction sequence 42 (genes listed for only part of it)
1. Pyruvate <=> (S)-2-Acetolactate. Reaction R00226. No gene is listed for this step.
2. (S)-2-Acetolactate <=> 3-Hydroxy-3-methyl-2-oxobutanoic acid (R05071, EC 1.1.1.86). Catalysed by ketol-acid reductoisomerase: HPSA_01685.
3. 3-Hydroxy-3-methyl-2-oxobutanoic acid => (R)-2,3-Dihydroxy-3-methylbutanoate. (R)-2,3-Dihydroxy-3-methylbutanoate + NADP+ <=> 3-Hydroxy-3-methyl-2-oxobutanoic acid + NADPH + H+ (R04440, EC 1.1.1.86). Catalysed by ketol-acid reductoisomerase: HPSA_01685.
* Alternative to steps 2-3: (S)-2-Acetolactate => (R)-2,3-Dihydroxy-3-methylbutanoate. (R)-2,3-Dihydroxy-3-methylbutanoate + NADP+ <=> (S)-2-Acetolactate + NADPH + H+ (R04439, EC 1.1.1.86). Catalysed by ketol-acid reductoisomerase: HPSA_01685.
4. (R)-2,3-Dihydroxy-3-methylbutanoate <=> 3-Methyl-2-oxobutanoic acid. Reaction R04441. No gene is listed for this step.
5. 3-Methyl-2-oxobutanoic acid <=> L-Valine. L-Valine + 2-Oxoglutarate <=> 3-Methyl-2-oxobutanoic acid + L-Glutamate (R01214, EC 2.6.1.42). Catalysed by branched-chain amino acid aminotransferase: HPSA_06965.
6. New starting compound: 2-Oxobutanoate <=> (S)-2-Aceto-2-hydroxybutanoate. Reaction R08648. No gene is listed for this step.
7. (S)-2-Aceto-2-hydroxybutanoate <=> (R)-3-Hydroxy-3-methyl-2-oxopentanoate (R05069, EC 1.1.1.86). Catalysed by ketol-acid reductoisomerase: HPSA_01685.
8. (R)-3-Hydroxy-3-methyl-2-oxopentanoate => (R)-2,3-Dihydroxy-3-methylpentanoate. (R)-2,3-Dihydroxy-3-methylpentanoate + NADP+ <=> (R)-3-Hydroxy-3-methyl-2-oxopentanoate + NADPH + H+ (R05068, EC 1.1.1.86). Catalysed by ketol-acid reductoisomerase: HPSA_01685.
9. (R)-2,3-Dihydroxy-3-methylpentanoate <=> (S)-3-Methyl-2-oxopentanoic acid. Reaction R05070. No gene is listed for this step.
10. (S)-3-Methyl-2-oxopentanoic acid <=> L-Isoleucine. L-Isoleucine + 2-Oxoglutarate <=> (S)-3-Methyl-2-oxopentanoic acid + L-Glutamate (R02199, EC 2.6.1.42). Catalysed by branched-chain amino acid aminotransferase: HPSA_06965.

## Reaction sequence 43
1. L-Glutamine <=> Carbamoyl phosphate. 2 ATP + L-Glutamine + HCO3- + H2O <=> 2 ADP + Orthophosphate + L-Glutamate + Carbamoyl phosphate (R00575, EC 6.3.5.5). Catalysed by carbamoyl-phosphate synthase large subunit: carB (HPSA_04450); carbamoyl-phosphate synthase small subunit: HPSA_06075.
2. Carbamoyl phosphate <=> N-Carbamoyl-L-aspartate. Carbamoyl phosphate + L-Aspartate <=> Orthophosphate + N-Carbamoyl-L-aspartate (R01397, EC 2.1.3.2). Catalysed by aspartate carbamoyltransferase catalytic subunit: pyrB (HPSA_01835).
3. N-Carbamoyl-L-aspartate <=> (S)-Dihydroorotate. (S)-Dihydroorotate + H2O <=> N-Carbamoyl-L-aspartate (R01993, EC 3.5.2.3). Catalysed by dihydroorotase: HPSA_01350, HPSA_02690.
4. (S)-Dihydroorotate <=> Orotate. (S)-Dihydroorotate + Quinone <=> Orotate + Hydroquinone (R01868, EC 1.3.5.2). Catalysed by dihydroorotate dehydrogenase: HPSA_02195.
5. Orotate + 5-Phospho-alpha-D-ribose 1-diphosphate <=> Orotidine 5'-phosphate. Orotidine 5'-phosphate + Diphosphate <=> Orotate + 5-Phospho-alpha-D-ribose 1-diphosphate (R01870, EC 2.4.2.10). Catalysed by orotate phosphoribosyltransferase: pyrE (HPSA_06180).
6. Orotidine 5'-phosphate <=> UMP. Orotidine 5'-phosphate <=> UMP + CO2 (R00965, EC 4.1.1.23). Catalysed by orotidine-5'-phosphate decarboxylase: HPSA_00025.

## Reaction sequence 44 (genes listed for only part of it)
1. L-Aspartate <=> Iminoaspartate. Reaction R00481 or R07410 or R07407. No gene is listed for this step.
2. Iminoaspartate <=> Quinolinate. Quinolinate + 2 H2O + Orthophosphate <=> Iminoaspartate + Glycerone phosphate (R04292, EC 2.5.1.72). Catalysed by quinolinate synthase: HPSA_07775.
3. Quinolinate <=> Nicotinate D-ribonucleotide. Nicotinate D-ribonucleotide + Diphosphate + CO2 <=> Quinolinate + 5-Phospho-alpha-D-ribose 1-diphosphate (R03348, EC 2.4.2.19). Catalysed by nicotinate-nucleotide pyrophosphorylase (carboxylating): HPSA_07780.
4. Nicotinate D-ribonucleotide <=> Deamino-NAD+. ATP + Nicotinate D-ribonucleotide <=> Diphosphate + Deamino-NAD+ (R03005, EC 2.7.7.18). Catalysed by nicotinate-nucleotide adenylyltransferase: HPSA_06575.
5. Deamino-NAD+ <=> NAD+. ATP + Deamino-NAD+ + Ammonia <=> AMP + Diphosphate + NAD+ (R00189, EC 6.3.1.5). Catalysed by NAD+ synthase: HPSA_01675.

## Reaction sequence 45 (genes listed for only part of it)
1. L-Valine <=> 3-Methyl-2-oxobutanoic acid. Reaction R01214 (HPSA_06965), as in step 5 of reaction sequence 42.
2. 3-Methyl-2-oxobutanoic acid <=> 2-Dehydropantoate. 5,10-Methylenetetrahydrofolate + 3-Methyl-2-oxobutanoic acid + H2O <=> Tetrahydrofolate + 2-Dehydropantoate (R01226, EC 2.1.2.11). Catalysed by 3-methyl-2-oxobutanoate hydroxymethyltransferase: panB (HPSA_01965).
3. 2-Dehydropantoate <=> (R)-Pantoate. Reaction R02472. No gene is listed for this step.
4. New starting compound: L-Aspartate <=> beta-Alanine. L-Aspartate <=> beta-Alanine + CO2 (R00489, EC 4.1.1.11). Catalysed by aspartate 1-decarboxylase: HPSA_00160.
5. (R)-Pantoate + beta-Alanine <=> Pantothenate. ATP + (R)-Pantoate + beta-Alanine <=> AMP + Diphosphate + Pantothenate (R02473, EC 6.3.2.1). Catalysed by pantoate--beta-alanine ligase: panC (HPSA_00030).

## Reaction sequence 46
1. Chorismate <=> Prephenate (R01715, EC 5.4.99.5). Catalysed by chorismate mutase: HPSA_01475.
2. Prephenate <=> 3-(4-Hydroxyphenyl)pyruvate. Prephenate + NAD+ <=> 3-(4-Hydroxyphenyl)pyruvate + CO2 + NADH + H+ (R01728, EC 1.3.1.12). Catalysed by prephenate dehydrogenase: HPSA_07480.
3. 3-(4-Hydroxyphenyl)pyruvate <=> L-Tyrosine. L-Tyrosine + 2-Oxoglutarate <=> 3-(4-Hydroxyphenyl)pyruvate + L-Glutamate (R00734, EC 2.6.1.1). Catalysed by aspartate aminotransferase: HPSA_03195.

## Reaction sequence 47 (genes listed for only part of it)
1. Tetrahydrofolate <=> 5,10-Methylenetetrahydrofolate. 5,10-Methylenetetrahydrofolate + Glycine + H2O <=> Tetrahydrofolate + L-Serine (R00945, EC 2.1.2.1). Catalysed by glycine hydroxymethyltransferase: HPSA_00930.
2. 5,10-Methylenetetrahydrofolate <=> 5,10-Methenyltetrahydrofolate. 5,10-Methylenetetrahydrofolate + NADP+ <=> 5,10-Methenyltetrahydrofolate + NADPH (R01220, EC 1.5.1.5). Catalysed by methylenetetrahydrofolate dehydrogenase (NADP+) / methenyltetrahydrofolate cyclohydrolase: HPSA_02670.
3. 5,10-Methenyltetrahydrofolate <=> 10-Formyltetrahydrofolate. 5,10-Methenyltetrahydrofolate + H2O <=> 10-Formyltetrahydrofolate + H+ (R01655, EC 3.5.4.9). Catalysed by methylenetetrahydrofolate dehydrogenase (NADP+) / methenyltetrahydrofolate cyclohydrolase: HPSA_02670.
4. 10-Formyltetrahydrofolate <=> Tetrahydrofolate. Reaction R00943. No gene is listed for this step.

## Reaction sequence 48 (genes listed for only part of it)
1. D-Fructose 6-phosphate <=> D-Mannose 6-phosphate. Reaction R00772. No gene is listed for this step.
2. D-Mannose 6-phosphate <=> D-Mannose 1-phosphate (R01818, EC 5.4.2.8). Catalysed by phosphomannomutase / phosphoglucomutase: HPSA_06270.
3. D-Mannose 1-phosphate <=> GDP-mannose. GTP + D-Mannose 1-phosphate <=> Diphosphate + GDP-mannose (R00885, EC 2.7.7.13). Catalysed by mannose-1-phosphate guanylyltransferase: HPSA_00200.
4. GDP-mannose <=> GDP-4-dehydro-6-deoxy-D-mannose. Reaction R00888 (HPSA_00205), as in step 1 of reaction sequence 31.
5. GDP-4-dehydro-6-deoxy-D-mannose <=> GDP-4-amino-4,6-dideoxy-alpha-D-mannose. Reaction R10460. No gene is listed for this step.

## Reaction sequence 49 (genes listed for only part of it)
1. 3-Phospho-D-glycerate <=> 3-Phosphonooxypyruvate. 3-Phospho-D-glycerate + NAD+ <=> 3-Phosphonooxypyruvate + NADH + H+ (R01513, EC 1.1.1.95). Catalysed by D-3-phosphoglycerate dehydrogenase / 2-oxoglutarate reductase: HPSA_05110.
2. 3-Phosphonooxypyruvate <=> O-Phospho-L-serine. Reaction R04173. No gene is listed for this step.
3. O-Phospho-L-serine <=> L-Serine. O-Phospho-L-serine + H2O <=> L-Serine + Orthophosphate (R00582, EC 3.1.3.3). Catalysed by phosphoserine phosphatase: HPSA_03085.

## Reaction sequence 50 (genes listed for only part of it)
1. Dimethylallyl diphosphate + Isopentenyl diphosphate <=> Geranyl diphosphate. Dimethylallyl diphosphate + Isopentenyl diphosphate <=> Diphosphate + Geranyl diphosphate (R01658, EC 2.5.1.1). Catalysed by farnesyl diphosphate synthase: HPSA_04500.
2. Geranyl diphosphate + Isopentenyl diphosphate <=> trans,trans-Farnesyl diphosphate. Geranyl diphosphate + Isopentenyl diphosphate <=> Diphosphate + trans,trans-Farnesyl diphosphate (R02003, EC 2.5.1.10). Catalysed by farnesyl diphosphate synthase: HPSA_04500.
3. trans,trans-Farnesyl diphosphate + Isopentenyl diphosphate <=> Geranylgeranyl diphosphate. Reaction R02061. No gene is listed for this step.

## Reaction sequence 51 (genes listed for only part of it)
1. L-Methionine <=> S-Adenosyl-L-methionine. Orthophosphate + Diphosphate + S-Adenosyl-L-methionine <=> ATP + L-Methionine + H2O (R00177, EC 2.5.1.6). Catalysed by S-adenosylmethionine synthetase: HPSA_00990.
2. S-Adenosyl-L-methionine <=> S-Adenosyl-L-homocysteine. S-Adenosyl-L-methionine + DNA cytosine <=> S-Adenosyl-L-homocysteine + 5-Methylcytosine in DNA (R04858, EC 2.1.1.37). Catalysed by DNA (cytosine-5)-methyltransferase 1: HPSA_00250, HPSA_02320, HPSA_05460, HPSA_07860, HPSA_07865.
3. S-Adenosyl-L-homocysteine <=> L-Homocysteine. Reaction R00192. No gene is listed for this step.
4. L-Serine + L-Homocysteine <=> L-Cystathionine. Reaction R01290. No gene is listed for this step.

## Reaction sequence 52 (genes listed for only part of it)
1. L-Arginine <=> Agmatine. L-Arginine <=> Agmatine + CO2 (R00566, EC 4.1.1.19). Catalysed by arginine decarboxylase: HPSA_04985.
2. Agmatine <=> Putrescine. Reaction R01157. No gene is listed for this step.
3. New starting compound: S-Adenosyl-L-methionine <=> S-Adenosylmethioninamine. Reaction R00178. No gene is listed for this step.
4. S-Adenosylmethioninamine + Putrescine <=> Spermidine. S-Adenosylmethioninamine + Putrescine <=> 5'-Methylthioadenosine + Spermidine (R01920, EC 2.5.1.16). Catalysed by spermidine synthase: speE (HPSA_04040).

## Reaction sequence 53 (genes listed for only part of it)
1. GMP <=> Guanosine. GMP + H2O <=> Guanosine + Orthophosphate (R01227, EC 3.1.3.5). Catalysed by 5'/3'-nucleotidase: surE (HPSA_04505).
2. Guanosine <=> Guanine. Guanosine + Orthophosphate <=> Guanine + alpha-D-Ribose 1-phosphate (R02147, EC 2.4.2.1). Catalysed by purine-nucleoside phosphorylase: HPSA_05775.
3. Guanine <=> Xanthine. Reaction R01676. No gene is listed for this step.
4. Xanthine <=> Urate. Reaction R02103 or R02107. No gene is listed for this step.

## Reaction sequence 54 (genes listed for only part of it)
1. Sedoheptulose 7-phosphate <=> D-glycero-alpha-D-manno-Heptose 7-phosphate (R09769, EC 5.3.1.28). Catalysed by D-sedoheptulose 7-phosphate isomerase: HPSA_04150.
2. D-glycero-alpha-D-manno-Heptose 7-phosphate <=> D-glycero-alpha-D-manno-Heptose 1,7-bisphosphate. Reaction R09770. No gene is listed for this step.
3. D-glycero-alpha-D-manno-Heptose 1,7-bisphosphate <=> D-glycero-alpha-D-manno-Heptose 1-phosphate. D-glycero-alpha-D-manno-Heptose 1,7-bisphosphate + H2O <=> D-glycero-alpha-D-manno-Heptose 1-phosphate + Orthophosphate (R09771, EC 3.1.3.83). Catalysed by D-glycero-D-manno-heptose 1,7-bisphosphate phosphatase: HPSA_04165.
4. D-glycero-alpha-D-manno-Heptose 1-phosphate <=> GDP-D-glycero-alpha-D-manno-heptose. Reaction R09772. No gene is listed for this step.

## Further reactions
* 3-Oxohexanoyl-CoA <=> Butanoyl-CoA + Acetyl-CoA. Acetyl-CoA + Butanoyl-CoA <=> CoA + 3-Oxohexanoyl-CoA (R01177, EC 2.3.1.9). Catalysed by acetyl-CoA C-acetyltransferase: HPSA_03270.
* Acetoacetyl-CoA <=> Acetyl-CoA. 2 Acetyl-CoA <=> CoA + Acetoacetyl-CoA (R00238, EC 2.3.1.9). Catalysed by acetyl-CoA C-acetyltransferase: HPSA_03270.
* 3-Oxopropanoate <=> 3-Hydroxypropanoate. 3-Hydroxypropanoate + NADP+ <=> 3-Oxopropanoate + NADPH + H+ (R09289, EC 1.1.1.-). Catalysed by 3-hydroxy acid dehydrogenase / malonic semialdehyde reductase: HPSA_05325.
* 2-Hydroxymuconate <=> gamma-Oxalocrotonate (R03966, EC 5.3.2.6). Catalysed by 4-oxalocrotonate tautomerase: HPSA_04475.
* 2-Hydroxy-5-methyl-cis,cis-muconate <=> 2-Oxo-5-methyl-cis-muconate (R05389, EC 5.3.2.6). Catalysed by 4-oxalocrotonate tautomerase: HPSA_04475.
* Acetyl-CoA <=> Pyruvate. 2 Reduced ferredoxin + Acetyl-CoA + CO2 + 2 H+ <=> 2 Oxidized ferredoxin + Pyruvate + CoA (R01196, EC 1.2.7.1, 1.2.7.11). Catalysed by pyruvate ferredoxin oxidoreductase alpha subunit: porA (HPSA_05400); pyruvate ferredoxin oxidoreductase beta subunit: HPSA_05405; pyruvate ferredoxin oxidoreductase delta subunit: porD (HPSA_05395); 2-oxoglutarate/2-oxoacid ferredoxin oxidoreductase subunit alpha: oorA; 2-oxoglutarate/2-oxoacid ferredoxin oxidoreductase subunit beta: oorB.
* Acetyl-CoA <=> Pyruvate. Pyruvate + CoA + Oxidized flavodoxin <=> Acetyl-CoA + CO2 + Reduced flavodoxin (R10866, EC 1.2.8.1). Catalysed by pyruvate synthase (flavodoxin) subunit D: porD.
* Pyruvate <=> Phosphoenolpyruvate. ATP + Pyruvate + H2O <=> AMP + Phosphoenolpyruvate + Orthophosphate (R00199, EC 2.7.9.2). Catalysed by pyruvate, water dikinase: HPSA_00610.
* 2-Oxoglutarate <=> L-Glutamate. L-Glutamate + NADP+ + H2O <=> 2-Oxoglutarate + Ammonia + NADPH + H+ (R00248, EC 1.4.1.4). Catalysed by glutamate dehydrogenase (NADP+): HPSA_05200.
* 5'-Methylthioadenosine <=> 5-Methylthio-D-ribose. 5'-Methylthioadenosine + H2O <=> Adenine + 5-Methylthio-D-ribose (R01401, EC 3.2.2.9). Catalysed by adenosylhomocysteine/aminodeoxyfutalosine nucleosidase: HPSA_00460.
* 5-Phosphoribosylamine <=> 5'-Phosphoribosylglycinamide. ATP + 5-Phosphoribosylamine + Glycine <=> ADP + Orthophosphate + 5'-Phosphoribosylglycinamide (R04144, EC 6.3.4.13). Catalysed by phosphoribosylamine---glycine ligase: HPSA_05975.
* 1-(5'-Phosphoribosyl)-5-amino-4-(N-succinocarboxamide)-imidazole <=> 1-(5'-Phosphoribosyl)-5-amino-4-imidazolecarboxamide. 1-(5'-Phosphoribosyl)-5-amino-4-(N-succinocarboxamide)-imidazole <=> Fumarate + 1-(5'-Phosphoribosyl)-5-amino-4-imidazolecarboxamide (R04559, EC 4.3.2.2). Catalysed by adenylosuccinate lyase: HPSA_05410.
* trans-Anhydromevalonate 5-phosphate <=> Isopentenyl phosphate. trans-Anhydromevalonate 5-phosphate <=> Isopentenyl phosphate + CO2 (R12895, EC 4.1.1.126). Catalysed by flavin prenyltransferase: HPSA_07015.
* Glycolate + Oxygen <=> Glyoxylate + Hydrogen peroxide (R00475, EC 1.1.3.15). Catalysed by glycolate dehydrogenase FAD-linked subunit: HPSA_02455.
* D-Ribulose 1-phosphate <=> Glycerone phosphate. D-Ribulose 1-phosphate <=> Glycerone phosphate + Glycolaldehyde (R12696, EC 4.1.2.17). Catalysed by L-fuculose-phosphate aldolase: HPSA_00575.
* 4-Amino-5-hydroxymethyl-2-methylpyrimidine diphosphate + 2-(2-Carboxy-4-methylthiazol-5-yl)ethyl phosphate <=> Thiamin monophosphate. 4-Amino-5-hydroxymethyl-2-methylpyrimidine diphosphate + 2-(2-Carboxy-4-methylthiazol-5-yl)ethyl phosphate <=> Thiamin monophosphate + Diphosphate + CO2 (R10712, EC 2.5.1.3). Catalysed by thiamine-phosphate pyrophosphorylase: thiE.
* Demethylmenaquinol <=> Menaquinol. Demethylmenaquinol + S-Adenosyl-L-methionine <=> Menaquinol + S-Adenosyl-L-homocysteine (R09736, EC 2.1.1.163). Catalysed by demethylmenaquinone methyltransferase / 2-methoxy-6-polyprenyl-1,4-benzoquinol methylase: ubiE (HPSA_07055).
* 4-Hydroxybenzoate + all-trans-Polyprenyl diphosphate <=> 4-Hydroxy-3-polyprenylbenzoate. all-trans-Polyprenyl diphosphate + 4-Hydroxybenzoate <=> 4-Hydroxy-3-polyprenylbenzoate + Diphosphate (R05000, EC 2.5.1.39). Catalysed by 4-hydroxybenzoate polyprenyltransferase: ubiA (HPSA_07755).
* 4-Hydroxy-3-polyprenylbenzoate <=> 2-Polyprenylphenol. 2-Polyprenylphenol + CO2 <=> 4-Hydroxy-3-polyprenylbenzoate (R04985, EC 4.1.1.98). Catalysed by 4-hydroxy-3-polyprenylbenzoate decarboxylase: HPSA_05120; flavin prenyltransferase: HPSA_07015.
* 2-Methoxy-6-all-trans-polyprenyl-1,4-benzoquinol <=> 5-Methoxy-2-methyl-3-(all-trans-polyprenyl)benzene-1,4-diol. S-Adenosyl-L-methionine + 2-Methoxy-6-all-trans-polyprenyl-1,4-benzoquinol <=> S-Adenosyl-L-homocysteine + 5-Methoxy-2-methyl-3-(all-trans-polyprenyl)benzene-1,4-diol (R09737, EC 2.1.1.201). Catalysed by demethylmenaquinone methyltransferase / 2-methoxy-6-polyprenyl-1,4-benzoquinol methylase: ubiE.
* L-Cystathionine <=> L-Homocysteine. L-Cystathionine + H2O <=> L-Homocysteine + Ammonia + Pyruvate (R01286, EC 4.4.1.13). Catalysed by cysteine-S-conjugate beta-lyase: HPSA_00545.
* Coproporphyrin III <=> Fe-coproporphyrin III. Fe-coproporphyrin III + 2 H+ <=> Coproporphyrin III + Fe2+ (R11329, EC 4.99.1.9). Catalysed by protoporphyrin/coproporphyrin ferrochelatase: hemH.
* (Z)-But-2-ene-1,2,3-tricarboxylate <=> (2S,3R)-3-Hydroxybutane-1,2,3-tricarboxylate. (2S,3R)-3-Hydroxybutane-1,2,3-tricarboxylate <=> (Z)-But-2-ene-1,2,3-tricarboxylate + H2O (R04425, EC 4.2.1.99). Catalysed by aconitate hydratase 2 / 2-methylisocitrate dehydratase: HPSA_03745.
* L-Leucine <=> 4-Methyl-2-oxopentanoate. L-Leucine + 2-Oxoglutarate <=> 4-Methyl-2-oxopentanoate + L-Glutamate (R01090, EC 2.6.1.42). Catalysed by branched-chain amino acid aminotransferase: HPSA_06965.
* Oxaloacetate <=> L-Aspartate. L-Aspartate + 2-Oxoglutarate <=> Oxaloacetate + L-Glutamate (R00355, EC 2.6.1.1). Catalysed by aspartate aminotransferase: HPSA_03195.
* Anthraniloyl-CoA <=> 2-Methylquinolin-4-ol. Anthraniloyl-CoA + 2 Malonyl-CoA <=> 2-Methylquinolin-4-ol + 3 CO2 + 3 CoA (R12049, EC 2.3.1.-). Catalysed by acyl carrier protein: acpP (HPSA_02585).
* Indoleglycerol phosphate <=> Indole. Indoleglycerol phosphate <=> Indole + D-Glyceraldehyde 3-phosphate (R02340, EC 4.2.1.20). Catalysed by tryptophan synthase alpha chain: trpA; tryptophan synthase beta chain: HPSA_06285.
* O-Phospho-4-hydroxy-L-threonine <=> 2-Amino-3-oxo-4-phosphonooxybutyrate. O-Phospho-4-hydroxy-L-threonine + NAD+ <=> 2-Amino-3-oxo-4-phosphonooxybutyrate + NADH + H+ (R05681, EC 1.1.1.262). Catalysed by 4-hydroxythreonine-4-phosphate dehydrogenase: pdxA (HPSA_08125).
* 2-Amino-3-oxo-4-phosphonooxybutyrate <=> 3-Amino-2-oxopropyl phosphate. 2-Amino-3-oxo-4-phosphonooxybutyrate <=> 3-Amino-2-oxopropyl phosphate + CO2 (R07406, EC 1.1.1.262). Catalysed by 4-hydroxythreonine-4-phosphate dehydrogenase: pdxA.
* 3-Amino-2-oxopropyl phosphate <=> Pyridoxine phosphate. 3-Amino-2-oxopropyl phosphate + 1-Deoxy-D-xylulose 5-phosphate <=> Pyridoxine phosphate + Orthophosphate + 2 H2O (R05838, EC 2.6.99.2). Catalysed by pyridoxine 5-phosphate synthase: HPSA_08120.
* IMP <=> Inosine. IMP + H2O <=> Inosine + Orthophosphate (R01126, EC 3.1.3.5). Catalysed by 5'/3'-nucleotidase: surE.
* AMP <=> Adenosine. AMP + H2O <=> Adenosine + Orthophosphate (R00183, EC 3.1.3.5). Catalysed by 5'/3'-nucleotidase: surE.
* Inosine <=> Hypoxanthine. Inosine + Orthophosphate <=> Hypoxanthine + alpha-D-Ribose 1-phosphate (R01863, EC 2.4.2.1). Catalysed by purine-nucleoside phosphorylase: HPSA_05775.
* Thiamine <=> Thiamin diphosphate. ATP + Thiamine <=> AMP + Thiamin diphosphate (R00619, EC 2.7.6.2). Catalysed by thiamine pyrophosphokinase: HPSA_06335.
* S-Adenosyl-L-homocysteine <=> S-Ribosyl-L-homocysteine. S-Adenosyl-L-homocysteine + H2O <=> S-Ribosyl-L-homocysteine + Adenine (R00194, EC 3.2.2.9). Catalysed by adenosylhomocysteine/aminodeoxyfutalosine nucleosidase: HPSA_00460.
* S-Ribosyl-L-homocysteine <=> L-Homocysteine. S-Ribosyl-L-homocysteine <=> (S)-4,5-Dihydroxypentane-2,3-dione + L-Homocysteine (R01291, EC 4.4.1.21). Catalysed by S-ribosylhomocysteine lyase: HPSA_00540.
* 7,8-Dihydroneopterin 3'-triphosphate <=> 6-Pyruvoyltetrahydropterin. 7,8-Dihydroneopterin 3'-triphosphate <=> 6-Pyruvoyltetrahydropterin + Triphosphate (R04286, EC 4.2.3.12). Catalysed by 6-pyruvoyltetrahydropterin/6-carboxytetrahydropterin synthase: HPSA_04515.
* 6-Amino-6-deoxyfutalosine <=> Futalosine. 6-Amino-6-deoxyfutalosine + H2O <=> Futalosine + Ammonia (R10695, EC 3.5.4.40). Catalysed by aminodeoxyfutalosine deaminase: HPSA_01355.
* Ammonia <=> L-Glutamine. ATP + L-Glutamate + Ammonia <=> ADP + Orthophosphate + L-Glutamine (R00253, EC 6.3.1.2). Catalysed by glutamine synthetase: HPSA_02525.
* L-Arginine <=> L-Ornithine + Urea. L-Arginine + H2O <=> L-Ornithine + Urea (R00551, EC 3.5.3.1). Catalysed by arginase: HPSA_07370.
* L-Serine <=> Pyruvate. L-Serine <=> Pyruvate + Ammonia (R00220, EC 4.3.1.17). Catalysed by L-serine dehydratase: HPSA_00665.
* 8-Amino-7-(carboxyamino)nonanoate <=> Dethiobiotin. 8-Amino-7-(carboxyamino)nonanoate + ATP <=> Dethiobiotin + ADP + Orthophosphate (R12934, EC 6.3.3.3). Catalysed by dethiobiotin synthetase: HPSA_00135.
* UDP-N-acetyl-2-amino-2-deoxy-D-glucuronate <=> UDP-2-acetamido-2-deoxy-alpha-D-ribo-hex-3-uluronate. UDP-N-acetyl-2-amino-2-deoxy-D-glucuronate + NAD+ <=> UDP-2-acetamido-2-deoxy-alpha-D-ribo-hex-3-uluronate + NADH + H+ (R10140, EC 1.1.1.335). Catalysed by UDP-N-acetyl-2-amino-2-deoxyglucuronate dehydrogenase: HPSA_03225.
* (S)-1-Pyrroline-5-carboxylate <=> L-Proline. L-Proline + NADP+ <=> (S)-1-Pyrroline-5-carboxylate + NADPH + H+ (R01251, EC 1.5.1.2). Catalysed by pyrroline-5-carboxylate reductase: HPSA_05645.
* UDP-alpha-D-galactose <=> UDP-glucose. UDP-glucose <=> UDP-alpha-D-galactose (R00291, EC 5.1.3.2). Catalysed by UDP-glucose 4-epimerase: HPSA_05305.
* 1-Acyl-sn-glycerol 3-phosphate <=> Phosphatidate. Phosphatidate + CoA <=> 1-Acyl-sn-glycerol 3-phosphate + Acyl-CoA (R02241, EC 2.3.1.51). Catalysed by 1-acyl-sn-glycerol-3-phosphate acyltransferase: HPSA_07825.
* (S)-1-Pyrroline-5-carboxylate <=> L-Proline. L-Proline + NAD+ <=> (S)-1-Pyrroline-5-carboxylate + NADH + H+ (R01248, EC 1.5.1.2). Catalysed by pyrroline-5-carboxylate reductase: HPSA_05645.
* Phenylpyruvate <=> L-Phenylalanine. L-Phenylalanine + 2-Oxoglutarate <=> Phenylpyruvate + L-Glutamate (R00694, EC 2.6.1.1). Catalysed by aspartate aminotransferase: HPSA_03195.
* D-Glucose 1-phosphate <=> D-Glucose 6-phosphate (R08639, EC 5.4.2.2). Catalysed by phosphomannomutase / phosphoglucomutase: HPSA_06270.
* Ubiquinone + NADH + H+ => Ubiquinol + NAD+. Ubiquinone + NADH + H+ + 4 H+ <=> Ubiquinol + NAD+ + 4 H+ (R11945, EC 7.1.1.2). Catalysed by NADH-quinone oxidoreductase subunit E: HPSA_06215; NADH-quinone oxidoreductase subunit F: HPSA_06220; NADH-quinone oxidoreductase subunit G: HPSA_06225; NADH-quinone oxidoreductase subunit H: HPSA_06230; NADH-quinone oxidoreductase subunit I: HPSA_06235; NADH-quinone oxidoreductase subunit J: HPSA_06240; NADH-quinone oxidoreductase subunit K: HPSA_06245; NADH-quinone oxidoreductase subunit L: HPSA_06250; NADH-quinone oxidoreductase subunit M: HPSA_06255; NADH-quinone oxidoreductase subunit N: HPSA_06260.
* D-Ribose 5-phosphate <=> 5-Phospho-alpha-D-ribose 1-diphosphate. ATP + D-Ribose 5-phosphate <=> AMP + 5-Phospho-alpha-D-ribose 1-diphosphate (R01049, EC 2.7.6.1). Catalysed by ribose-phosphate pyrophosphokinase: HPSA_03550.
* Malonyl-[acyl-carrier protein] + Hexadecanoyl-[acp] <=> 3-Oxostearoyl-[acp]. Hexadecanoyl-[acp] + Malonyl-[acyl-carrier protein] <=> 3-Oxostearoyl-[acp] + Acyl-carrier protein + CO2 (R07762, EC 2.3.1.179). Catalysed by 3-oxoacyl-[acyl-carrier-protein] synthase II: HPSA_02580.
* 3-Oxostearoyl-[acp] <=> (3R)-3-Hydroxyoctadecanoyl-[acyl-carrier protein]. 3-Oxostearoyl-[acp] + NADPH + H+ <=> (3R)-3-Hydroxyoctadecanoyl-[acyl-carrier protein] + NADP+ (R07763, EC 1.1.1.100). Catalysed by 3-oxoacyl-[acyl-carrier protein] reductase: fabG.
* (3R)-3-Hydroxyoctadecanoyl-[acyl-carrier protein] <=> (2E)-Octadecenoyl-[acp]. (3R)-3-Hydroxyoctadecanoyl-[acyl-carrier protein] <=> (2E)-Octadecenoyl-[acp] + H2O (R07764, EC 2.3.1.-, 4.2.1.-). Catalysed by 3-hydroxyacyl-[acyl-carrier-protein] dehydratase: fabZ.
* (2E)-Octadecenoyl-[acp] <=> Octadecanoyl-[acyl-carrier protein]. (2E)-Octadecenoyl-[acp] + NADH + H+ <=> Octadecanoyl-[acyl-carrier protein] + NAD+ (R07765, EC 1.3.1.9). Catalysed by enoyl-[acyl-carrier protein] reductase I: HPSA_00980.
* CoA <=> Acyl-carrier protein. CoA + Apo-[acyl-carrier protein] <=> Adenosine 3',5'-bisphosphate + Acyl-carrier protein (R01625, EC 2.7.8.7). Catalysed by holo-[acyl-carrier protein] synthase: acpS (HPSA_03895).
* Acetoacetyl-CoA <=> Acetoacetate. Succinyl-CoA + Acetoacetate <=> Succinate + Acetoacetyl-CoA (R00410, EC 2.8.3.5). Catalysed by 3-oxoacid CoA-transferase subunit A: HPSA_03275; 3-oxoacid CoA-transferase subunit B: HPSA_03280.
* Propanoyl-CoA <=> Propanoyl phosphate. Propanoyl-CoA + Orthophosphate <=> Propanoyl phosphate + CoA (R00921, EC 2.3.1.8). Catalysed by phosphate acetyltransferase: HPSA_04390.
* Fumarate <=> L-Aspartate. L-Aspartate <=> Fumarate + Ammonia (R00490, EC 4.3.1.1). Catalysed by aspartate ammonia-lyase: aspA (HPSA_03070).
* L-Glutamate <=> L-Glutamine. L-Glutamine + H2O <=> L-Glutamate + Ammonia (R00256, EC 6.3.5.5). Catalysed by carbamoyl-phosphate synthase large subunit: carB; carbamoyl-phosphate synthase small subunit: HPSA_06075.
* L-Glutamate <=> D-Glutamate (R00260, EC 5.1.1.3). Catalysed by glutamate racemase: HPSA_02535.
* L-Glutamate <=> (S)-1-Pyrroline-5-carboxylate. (S)-1-Pyrroline-5-carboxylate + NAD+ + 2 H2O <=> L-Glutamate + NADH + H+ (R00707, EC 1.2.1.88). Catalysed by RHH-type transcriptional regulator, proline utilization regulon repressor / proline dehydrogenase / delta 1-pyrroline-5-carboxylate dehydrogenase: HPSA_00265.
* (4R)-4-Hydroxy-2-oxoglutarate <=> L-erythro-4-Hydroxyglutamate. L-erythro-4-Hydroxyglutamate + 2-Oxoglutarate <=> (4R)-4-Hydroxy-2-oxoglutarate + L-Glutamate (R05052, EC 2.6.1.1). Catalysed by aspartate aminotransferase: HPSA_03195.
* L-erythro-4-Hydroxyglutamate <=> L-1-Pyrroline-3-hydroxy-5-carboxylate. L-1-Pyrroline-3-hydroxy-5-carboxylate + NAD+ + 2 H2O <=> L-erythro-4-Hydroxyglutamate + NADH + H+ (R04444, EC 1.2.1.88). Catalysed by RHH-type transcriptional regulator, proline utilization regulon repressor / proline dehydrogenase / delta 1-pyrroline-5-carboxylate dehydrogenase: HPSA_00265.
* L-erythro-4-Hydroxyglutamate <=> L-1-Pyrroline-3-hydroxy-5-carboxylate. L-1-Pyrroline-3-hydroxy-5-carboxylate + NADP+ + 2 H2O <=> L-erythro-4-Hydroxyglutamate + NADPH + H+ (R04445, EC 1.2.1.88). Catalysed by RHH-type transcriptional regulator, proline utilization regulon repressor / proline dehydrogenase / delta 1-pyrroline-5-carboxylate dehydrogenase: HPSA_00265.
* L-erythro-4-Hydroxyglutamate <=> L-4-Hydroxyglutamate semialdehyde. L-erythro-4-Hydroxyglutamate + NADH + H+ <=> L-4-Hydroxyglutamate semialdehyde + NAD+ + H2O (R05051, EC 1.2.1.88). Catalysed by RHH-type transcriptional regulator, proline utilization regulon repressor / proline dehydrogenase / delta 1-pyrroline-5-carboxylate dehydrogenase: HPSA_00265.
* Glyoxylate <=> Glycolate. Glycolate + Acceptor <=> Glyoxylate + Reduced acceptor (R00476, EC 1.1.99.14). Catalysed by glycolate dehydrogenase FAD-linked subunit: HPSA_02455.
* Pyruvate <=> (R)-Lactate. (R)-Lactate + Acceptor <=> Pyruvate + Reduced acceptor (R00297, EC 1.1.99.6). Catalysed by D-lactate dehydrogenase: HPSA_06000.
* Pyruvate <=> L-Cysteine. L-Cysteine + H2O <=> Hydrogen sulfide + Pyruvate + Ammonia (R00782, EC 4.4.1.13). Catalysed by cysteine-S-conjugate beta-lyase: HPSA_00545.
* L-Cystine <=> Thiocysteine. L-Cystine + H2O <=> Pyruvate + Ammonia + Thiocysteine (R02408, EC 4.4.1.13). Catalysed by cysteine-S-conjugate beta-lyase: HPSA_00545.
* L-Cysteate <=> 3-Sulfopyruvate. L-Cysteate + 2-Oxoglutarate <=> 3-Sulfopyruvate + L-Glutamate (R02433, EC 2.6.1.1). Catalysed by aspartate aminotransferase: HPSA_03195.
* D-Alanine <=> D-Alanyl-D-alanine. ATP + 2 D-Alanine <=> ADP + Orthophosphate + D-Alanyl-D-alanine (R01150, EC 6.3.2.4). Catalysed by D-alanine-D-alanine ligase: ddl (HPSA_03530).
* 3-Sulfinylpyruvate <=> 3-Sulfino-L-alanine. 3-Sulfino-L-alanine + 2-Oxoglutarate <=> 3-Sulfinylpyruvate + L-Glutamate (R02619, EC 2.6.1.1). Catalysed by aspartate aminotransferase: HPSA_03195.
* L-Cysteine + [Enzyme]-cysteine <=> [Enzyme]-S-sulfanylcysteine. [Enzyme]-cysteine + L-Cysteine <=> [Enzyme]-S-sulfanylcysteine + L-Alanine (R07460, EC 2.8.1.7). Catalysed by cysteine desulfurase: HPSA_01115.
* Mercaptopyruvate <=> L-Cysteine. L-Cysteine + 2-Oxoglutarate <=> Mercaptopyruvate + Glutamate (R00896, EC 2.6.1.1). Catalysed by aspartate aminotransferase: HPSA_03195.
* (S)-3-Hydroxyisobutyrate <=> (S)-Methylmalonate semialdehyde. (S)-3-Hydroxyisobutyrate + NAD+ <=> (S)-Methylmalonate semialdehyde + NADH + H+ (R05066, EC 1.1.1.31). Catalysed by 3-hydroxyisobutyrate dehydrogenase: HPSA_03030.
* (9Z,12Z,15Z)-Octadecatrienoic acid <=> Phosphatidylcholine. Phosphatidylcholine + H2O <=> 1-Acyl-sn-glycero-3-phosphocholine + (9Z,12Z,15Z)-Octadecatrienoic acid (R07859, EC 3.1.1.4). Catalysed by phospholipase A1/A2: HPSA_02410.
* (9Z,12Z,15Z)-Octadecatrienoic acid <=> Phosphatidylcholine. Phosphatidylcholine + H2O <=> 2-Acyl-sn-glycero-3-phosphocholine + (9Z,12Z,15Z)-Octadecatrienoic acid (R07860, EC 3.1.1.32). Catalysed by phospholipase A1/A2: HPSA_02410.
* D-Phenylalanine <=> Phenylpyruvate. D-Phenylalanine + H2O + Quinone <=> Phenylpyruvate + Ammonia + Hydroquinone (R01374, EC 1.4.5.1). Catalysed by D-amino-acid dehydrogenase: HPSA_04560.
* 2-Phenylacetamide <=> Phenylacetic acid. 2-Phenylacetamide + H2O <=> Phenylacetic acid + Ammonia (R02540, EC 3.5.1.4). Catalysed by amidase: amiE (HPSA_01495).
* GTP <=> Guanosine 3'-diphosphate 5'-triphosphate. ATP + GTP <=> AMP + Guanosine 3'-diphosphate 5'-triphosphate (R00429, EC 2.7.6.5). Catalysed by GTP diphosphokinase / guanosine-3',5'-bis(diphosphate) 3'-diphosphatase: HPSA_03725.
* Guanosine 3'-diphosphate 5'-triphosphate <=> Guanosine 3',5'-bis(diphosphate). Guanosine 3'-diphosphate 5'-triphosphate + H2O <=> Guanosine 3',5'-bis(diphosphate) + Orthophosphate (R03409, EC 3.6.1.11, 3.6.1.40). Catalysed by exopolyphosphatase / guanosine-5'-triphosphate,3'-diphosphate pyrophosphatase: HPSA_01410.
* Guanosine 3',5'-bis(diphosphate) <=> GDP. Guanosine 3',5'-bis(diphosphate) + H2O <=> GDP + Diphosphate (R00336, EC 3.1.7.2). Catalysed by GTP diphosphokinase / guanosine-3',5'-bis(diphosphate) 3'-diphosphatase: HPSA_03725.
* 3',5'-Cyclic GMP <=> GMP. 3',5'-Cyclic GMP + H2O <=> GMP (R01234, EC 3.1.4.17). Catalysed by 3',5'-cyclic-nucleotide phosphodiesterase: HPSA_02040.
* Guanine <=> GMP. GMP + Diphosphate <=> Guanine + 5-Phospho-alpha-D-ribose 1-diphosphate (R01229, EC 2.4.2.22). Catalysed by xanthine phosphoribosyltransferase: HPSA_03515.
* Xanthine <=> Xanthosine 5'-phosphate. Xanthosine 5'-phosphate + Diphosphate <=> Xanthine + 5-Phospho-alpha-D-ribose 1-diphosphate (R02142, EC 2.4.2.22). Catalysed by xanthine phosphoribosyltransferase: HPSA_03515.

This pathway is Metabolic pathways - Helicobacter pylori SouthAfrica7.
KEGG pathway hes01100
